allOutput (diCenzo-GC/S_meliloti_pSymA_swapping): Pantothenate and CoA biosynthesis
Organism: an organism or community that the file does not name
11 reactions and 12 genes.
The model file names no subsystems; reactions are grouped by the subsystem or pathway that their identifiers have in BiGG, VMH, KEGG or MetaCyc, so a group may be only a fragment of its pathway.

- NADP + Pantoate <=> NADPH + H+ + 2-Dehydropantoate in the cytosol. Pantoate NADP 2 oxidoreductase (EC 1.1.1.169), encoded by Annotated_BL225C.CDS.9019.
- 5-10-Methylenetetrahydrofolate + H2O + 3-Methyl-2-oxobutanoate <=> Tetrahydrofolate + 2-Dehydropantoate in the cytosol. 5,10-Methylenetetrahydrofolate:3-methyl-2-oxobutanoate (EC 2.1.2.11), encoded by (Annotated_BL225C.CDS.9115 or Annotated_BL225C.CDS.12818) or (Annotated_BL225C.CDS.11398 or Annotated_BL225C.CDS.11397).
- NADPH + H+ + ALCTT <=> NADP + 2,3-Dihydroxy-isovalerate in the cytosol. 2,3-Dihydroxy-3-methylbutanoate:NADP+ oxidoreductase (isomerizing) (EC 1.1.1.86), encoded by Annotated_BL225C.CDS.9019.
- 2,3-Dihydroxy-isovalerate => H2O + 3-Methyl-2-oxobutanoate in the cytosol. 2,3-Dihydroxy-3-methylbutanoate hydro-lyase (EC 4.2.1.9), encoded by Annotated_BL225C.CDS.10350 or Annotated_BL225C.CDS.9790.
- CoA + apo-ACP <=> ACP + Adenosine 3-5-bisphosphate in the cytosol. CoA:apo-[acyl-carrier-protein] pantetheinephosphotransferase (EC 2.7.8.-, 2.7.8.7), encoded by Annotated_BL225C.CDS.7835.
- PAN + ATP <=> ADP + 4-phosphopantothenate in the cytosol. ATP:pantothenate 4'-phosphotransferase (EC 2.7.1.33), encoded by Annotated_BL225C.CDS.10291.
- L-Cysteine + CTP + 4-phosphopantothenate => PPi + CMP + (R)-4'-Phosphopantothenoyl-L-cysteine in the cytosol. phosphopantothenate-cysteine ligase (EC 6.3.2.5), encoded by Annotated_BL225C.CDS.10600.
- H+ + (R)-4'-Phosphopantothenoyl-L-cysteine => CO2 + Phosphopantetheine in the cytosol. N-[(R)-4'-Phosphopantothenoyl]-L-cysteine carboxy-lyase (EC 4.1.1.36), encoded by Annotated_BL225C.CDS.10600 and Annotated_BL225C.CDS.10600.
- ATP + Phosphopantetheine <=> PPi + Dephospho-CoA in the cytosol. ATP:pantetheine-4'-phosphate adenylyltransferase (EC 2.7.7.3), encoded by Annotated_BL225C.CDS.8393.
- ATP + Dephospho-CoA => CoA + ADP in the cytosol. ATP:dephospho-CoA 3'-phosphotransferase (EC 2.7.1.24), encoded by Annotated_BL225C.CDS.10246.
- ATP + L-Cysteine + 4-phosphopantothenate => PPi + AMP + (R)-4'-Phosphopantothenoyl-L-cysteine in the cytosol. 4 Phosphopantothenate L cysteine ligase (EC 6.3.2.5, 6.3.2.51), encoded by Annotated_BL225C.CDS.10600.